Benzoate degradation - Bordetella holmesii 44057
KEGG pathway bhm00362
Organism: Bordetella holmesii 44057 (Prokaryotes > Bacteria > Betaproteobacteria > Bordetella)
Genes are placed on KEGG's reference pathway by orthology. The organism may not use every step.
Class: Metabolism > Xenobiotics biodegradation and metabolism

Catechol ortho-cleavage, catechol => 3-oxoadipate (module M00568, complete in this genome)
Step 1: Catechol => cis,cis-Muconate. Catechol + Oxygen <=> cis,cis-Muconate (R00817, EC 1.13.11.1). Catalysed by catechol 1,2-dioxygenase: catA (D558_1106).
Step 2: cis,cis-Muconate <=> (S)-5-Oxo-2,5-dihydrofuran-2-acetate (R06989, EC 5.5.1.1). Catalysed by muconate cycloisomerase: catB (D558_1105).
Step 3: (S)-5-Oxo-2,5-dihydrofuran-2-acetate <=> 2-Oxo-2,3-dihydrofuran-5-acetate (R06990, EC 5.3.3.4). Catalysed by muconolactone D-isomerase: catC (D558_1057).
Step 4: 2-Oxo-2,3-dihydrofuran-5-acetate => 3-Oxoadipate. 2-Oxo-2,3-dihydrofuran-5-acetate + H2O <=> 3-Oxoadipate (R02991, EC 3.1.1.24). Catalysed by 3-oxoadipate enol-lactonase: pcaD (D558_1055).

Further reactions
Cyclohexane-1-carboxylate => trans-4-Hydroxycyclohexanecarboxylate. Cyclohexane-1-carboxylate + 2 Reduced ferredoxin + Oxygen + 2 H+ <=> trans-4-Hydroxycyclohexanecarboxylate + 2 Oxidized ferredoxin + H2O (R13327, EC 1.14.15.40). Catalysed by 3-phenylpropionate/trans-cinnamate dioxygenase ferredoxin reductase component: D558_1517, thcD (D558_1666); ferredoxin, 2Fe-2S: fdx (D558_3907).
Catechol => 2-Hydroxymuconate semialdehyde. Catechol + Oxygen <=> 2-Hydroxymuconate semialdehyde (R00816, EC 1.13.11.2). Catalysed by catechol 2,3-dioxygenase: D558_0150.
2-Maleylacetate => 3-Oxoadipate. 3-Oxoadipate + NAD+ <=> 2-Maleylacetate + NADH + H+ (R02988, EC 1.3.1.32). Catalysed by maleylacetate reductase: tfdF (D558_0361).
3-Oxoadipate => 3-Oxoadipyl-CoA. Succinyl-CoA + 3-Oxoadipate <=> Succinate + 3-Oxoadipyl-CoA (R02990, EC 2.8.3.6). Catalysed by 3-oxoadipate CoA-transferase, beta subunit: D558_1058.
3-Oxoadipyl-CoA => Succinyl-CoA + Acetyl-CoA. Succinyl-CoA + Acetyl-CoA <=> CoA + 3-Oxoadipyl-CoA (R00829, EC 2.3.1.16, 2.3.1.174). Catalysed by acetyl-CoA acyltransferase: D558_2787; 3-oxoadipyl-CoA thiolase: pcaF (D558_2704).
2-Maleylacetate => 3-Oxoadipate. 3-Oxoadipate + NADP+ <=> 2-Maleylacetate + NADPH + H+ (R02989, EC 1.3.1.32). Catalysed by maleylacetate reductase: tfdF.
2-Carboxy-2,5-dihydro-5-oxofuran-2-acetate <=> 2-Oxo-2,3-dihydrofuran-5-acetate. 2-Carboxy-2,5-dihydro-5-oxofuran-2-acetate <=> 2-Oxo-2,3-dihydrofuran-5-acetate + CO2 (R03470, EC 4.1.1.44). Catalysed by 4-carboxymuconolactone decarboxylase: D558_0529, D558_1657, D558_3683, D558_3865.
Parapyruvate => Pyruvate. Parapyruvate <=> 2 Pyruvate (R00008, EC 4.1.3.17). Catalysed by 4-hydroxy-4-methyl-2-oxoglutarate aldolase: ligK (D558_0855).
4-Hydroxybenzoyl-CoA => 4-Hydroxybenzoate. 4-Hydroxybenzoyl-CoA + H2O <=> 4-Hydroxybenzoate + CoA (R01301, EC 3.1.2.23). Catalysed by 4-hydroxybenzoyl-CoA thioesterase: D558_1941.
Benzoyl-CoA => 2,3-Epoxy-2,3-dihydrobenzoyl-CoA. Benzoyl-CoA + NADPH + H+ + Oxygen <=> 2,3-Epoxy-2,3-dihydrobenzoyl-CoA + NADP+ + H2O (R09555, EC 1.14.13.208). Catalysed by benzoyl-CoA 2,3-epoxidase subunit A: boxA (D558_2007); benzoyl-CoA 2,3-epoxidase subunit B: boxB (D558_2006).
2,3-Epoxy-2,3-dihydrobenzoyl-CoA => 3,4-Didehydroadipyl-CoA semialdehyde. 2,3-Epoxy-2,3-dihydrobenzoyl-CoA + 2 H2O <=> 3,4-Didehydroadipyl-CoA semialdehyde + Formate (R09556, EC 4.1.2.44). Catalysed by benzoyl-CoA-dihydrodiol lyase: boxC (D558_2005).
3,4-Didehydroadipyl-CoA semialdehyde => 3,4-Didehydroadipyl-CoA. 3,4-Didehydroadipyl-CoA semialdehyde + NADP+ + H2O <=> 3,4-Didehydroadipyl-CoA + NADPH + H+ (R09554, EC 1.2.1.77). Catalysed by 3,4-dehydroadipyl-CoA semialdehyde dehydrogenase: boxD (D558_2002).
3-Hydroxypimeloyl-CoA => 3-Oxopimeloyl-CoA. 3-Hydroxypimeloyl-CoA + NAD+ <=> 3-Oxopimeloyl-CoA + NADH + H+ (R05305, EC 1.1.1.35). Catalysed by 3-hydroxyacyl-CoA dehydrogenase / enoyl-CoA hydratase / 3-hydroxybutyryl-CoA epimerase: D558_2790; 3-hydroxyacyl-CoA dehydrogenase: D558_2788.
3-Oxopimeloyl-CoA => Glutaryl-CoA. 3-Oxopimeloyl-CoA + CoA <=> Glutaryl-CoA + Acetyl-CoA (R05586, EC 2.3.1.16). Catalysed by acetyl-CoA acyltransferase: D558_2787.
Glutaryl-CoA => Crotonoyl-CoA. Glutaryl-CoA + Electron-transferring flavoprotein <=> Crotonoyl-CoA + Reduced electron-transferring flavoprotein + CO2 (R02488, EC 1.3.8.6). Catalysed by glutaryl-CoA dehydrogenase: D558_3063.
Crotonoyl-CoA => (S)-3-Hydroxybutanoyl-CoA. (S)-3-Hydroxybutanoyl-CoA <=> Crotonoyl-CoA + H2O (R03026, EC 4.2.1.17). Catalysed by enoyl-CoA hydratase: D558_1732; 3-hydroxyacyl-CoA dehydrogenase / enoyl-CoA hydratase / 3-hydroxybutyryl-CoA epimerase: D558_2790.
(S)-3-Hydroxybutanoyl-CoA => Acetoacetyl-CoA. (S)-3-Hydroxybutanoyl-CoA + NADP+ <=> Acetoacetyl-CoA + NADPH + H+ (R01976, EC 1.1.1.157). Catalysed by 3-hydroxybutyryl-CoA dehydrogenase: D558_1063, D558_1772, D558_2782.
Acetoacetyl-CoA => Acetyl-CoA. 2 Acetyl-CoA <=> CoA + Acetoacetyl-CoA (R00238, EC 2.3.1.16, 2.3.1.9). Catalysed by acetyl-CoA C-acetyltransferase: D558_0747, D558_1493, D558_2791; acetyl-CoA acyltransferase: D558_2787.
Benzoate => Benzoyl-CoA. ATP + Benzoate + CoA <=> AMP + Diphosphate + Benzoyl-CoA (R01422, EC 6.2.1.25). Catalysed by benzoate-CoA ligase: bclA (D558_2001).
2-Pyrone-4,6-dicarboxylate => (1E)-4-Oxobut-1-ene-1,2,4-tricarboxylate. 2-Pyrone-4,6-dicarboxylate + H2O <=> (1E)-4-Oxobut-1-ene-1,2,4-tricarboxylate (R04277, EC 3.1.1.57). Catalysed by 2-pyrone-4,6-dicarboxylate lactonase: D558_0859, D558_3685.
(1E)-4-Oxobut-1-ene-1,2,4-tricarboxylate => 4-Carboxy-4-hydroxy-2-oxoadipate. 4-Carboxy-4-hydroxy-2-oxoadipate <=> (1E)-4-Oxobut-1-ene-1,2,4-tricarboxylate + H2O (R04478, EC 4.2.1.83). Catalysed by 4-oxalmesaconate hydratase: ligJ (D558_0856).
4-Carboxy-4-hydroxy-2-oxoadipate <=> Oxaloacetate + Pyruvate (R00350, EC 4.1.3.17). Catalysed by 4-hydroxy-4-methyl-2-oxoglutarate aldolase: ligK.
(1E)-4-Oxobut-1-ene-1,2,4-tricarboxylate <=> (1E,3E)-4-Hydroxybuta-1,3-diene-1,2,4-tricarboxylate (R07839, EC 5.3.2.8). Catalysed by 4-oxalomesaconate tautomerase: D558_0857.
3-Sulfocatechol => 2-Hydroxymuconate. 3-Sulfocatechol + Oxygen + H2O <=> 2-Hydroxymuconate + Sulfite (R07795, EC 1.13.11.2). Catalysed by catechol 2,3-dioxygenase: D558_0150.
(1R,6S)-1,6-Dihydroxycyclohexa-2,4-diene-1-carboxylate => Catechol. (1R,6S)-1,6-Dihydroxycyclohexa-2,4-diene-1-carboxylate + NAD+ <=> Catechol + NADH + CO2 + H+ (R00813, EC 1.3.1.25). Catalysed by dihydroxycyclohexadiene carboxylate dehydrogenase: D558_1108.

Compounds on the reference map, across all species
Pyruvate; Acetyl-CoA; Oxaloacetate; Acetaldehyde; Catechol; Succinyl-CoA; Phenol; 4-Hydroxybenzoate; Benzoate; 2,3-Dihydroxybenzoate; 3,4-Dihydroxybenzoate; Acetoacetyl-CoA; Benzoyl-CoA; Glutaryl-CoA; Hydroquinone; 3-Hydroxybenzoate; 2-Hydroxy-2,4-pentadienoate; 2,5-Dihydroxybenzoate; 2-Hydroxymuconate semialdehyde; 3-Oxoadipate; Crotonoyl-CoA; Pimeloyl-CoA; (S)-3-Hydroxybutanoyl-CoA; 3-Carboxy-cis,cis-muconate; 2-Carboxy-2,5-dihydro-5-oxofuran-2-acetate; Benzene; Resorcinol; 2-Maleylacetate; 3-Oxoadipyl-CoA; Glutaconyl-1-CoA; cis,cis-Muconate; 2-Hydroxymuconate; 4-Methoxybenzoate; Benzene-1,2,4-triol; 4-Hydroxybenzoyl-CoA; gamma-Oxalocrotonate; 2-Oxo-2,3-dihydrofuran-5-acetate; 4-Hydroxy-2-oxopentanoate; 2-Pyrone-4,6-dicarboxylate; 3-Hydroxy-cis,cis-muconate; 4-Oxocyclohexanecarboxylate; cis-1,2-Dihydrobenzene-1,2-diol; 4-Carboxy-4-hydroxy-2-oxoadipate; (1E,3E)-4-Hydroxybuta-1,3-diene-1,2,4-tricarboxylate; trans-4-Hydroxycyclohexanecarboxylate; (1E)-4-Oxobut-1-ene-1,2,4-tricarboxylate; 3-Carboxy-2-hydroxymuconate semialdehyde; 4-Carboxy-2-hydroxymuconate semialdehyde; 3-Carboxy-2,5-dihydro-5-oxofuran-2-acetate; 2-Hydroxy-2-hydropyrone-4,6-dicarboxylate; Parapyruvate; 4-Methylene-2-oxoglutarate; (1R,6S)-1,6-Dihydroxycyclohexa-2,4-diene-1-carboxylate; Cyclohexa-1,5-diene-1-carbonyl-CoA; 2-Aminobenzenesulfonate; 3-Sulfocatechol; 3-Hydroxypimeloyl-CoA; 3-Oxopimeloyl-CoA; 6-Carboxyhex-2-enoyl-CoA; 6-Hydroxycyclohex-1-ene-1-carbonyl-CoA; Cyclohexa-2,5-diene-1-carbonyl-CoA; Cyclohexa-1,4-diene-1-carbonyl-CoA; Cyclohex-1-ene-1-carbonyl-CoA; 2-Hydroxycyclohexane-1-carbonyl-CoA; 2-Oxocyclohexane-1-carbonyl-CoA; 6-Oxocyclohex-1-ene-1-carbonyl-CoA; Cyclohexane-1-carboxylate; Cyclohexane-1-carbonyl-CoA; 5-Carboxy-2-pentenoyl-CoA; (S)-5-Oxo-2,5-dihydrofuran-2-acetate; 3,4-Didehydroadipyl-CoA; 3,4-Didehydroadipyl-CoA semialdehyde; 2,3-Epoxy-2,3-dihydrobenzoyl-CoA; 2,6-Dihydroxybenzoate; cis-4-Hydroxycyclohexane-1-carboxylate; 4-Oxocyclohex-2-ene-1-carboxylate; 4-Oxocyclohex-2,5-dienecarboxylate

Modules complete in this genome
Catechol ortho-cleavage, catechol => 3-oxoadipate (M00568)

Related pathways
Glycolysis / Gluconeogenesis; Citrate cycle (TCA cycle); Tyrosine metabolism; Phenylalanine metabolism; Chlorocyclohexane and chlorobenzene degradation; Aminobenzoate degradation; Folate biosynthesis
